A KEGG organism pathway
Organism: Sphingobacterium sp. ML3W (Prokaryotes > Bacteria > Bacteroidota > Sphingobacterium)
Projected from a reference pathway through KEGG orthologs, so not all of it need apply to this organism.

## Reactions
L-Tyrosine <=> 3-(4-Hydroxyphenyl)pyruvate. L-Tyrosine + 2-Oxoglutarate <=> 3-(4-Hydroxyphenyl)pyruvate + L-Glutamate (R00734, EC 2.6.1.1, 2.6.1.9). Catalysed by aspartate aminotransferase: KO02_07010, KO02_14355; histidinol-phosphate aminotransferase: KO02_03195.
3-(4-Hydroxyphenyl)pyruvate => Homogentisate. 3-(4-Hydroxyphenyl)pyruvate + Oxygen <=> Homogentisate + CO2 (R02521, EC 1.13.11.27). Catalysed by 4-hydroxyphenylpyruvate dioxygenase: KO02_16850.
Homogentisate => 4-Maleylacetoacetate. Homogentisate + Oxygen <=> 4-Maleylacetoacetate (R02519, EC 1.13.11.5). Catalysed by homogentisate 1,2-dioxygenase: KO02_16855.
Succinate semialdehyde => Succinate. Succinate semialdehyde + NAD+ + H2O <=> Succinate + NADH + H+ (R00713, EC 1.2.1.16). Catalysed by succinate-semialdehyde dehydrogenase / glutarate-semialdehyde dehydrogenase: KO02_10340, gabD (KO02_18930).
Succinate semialdehyde => Succinate. Succinate semialdehyde + NADP+ + H2O <=> Succinate + NADPH + H+ (R00714, EC 1.2.1.16, 1.2.1.79). Catalysed by succinate-semialdehyde dehydrogenase / glutarate-semialdehyde dehydrogenase: KO02_10340, gabD.

Name of this pathway: Tyrosine metabolism - Sphingobacterium sp. ML3W
KEGG pathway sht00350
Class: Metabolism > Amino acid metabolism
